Pathway: Glycolysis / Gluconeogenesis - Streptomyces sp. 4F
KEGG pathway strf00010
Organism: Streptomyces sp. 4F (Prokaryotes > Bacteria > Actinomycetota > Streptomyces)
Projected from a reference pathway through KEGG orthologs, so not all of it need apply to this organism.
Class: Metabolism > Carbohydrate metabolism

Glycolysis is the process of converting glucose into pyruvate and generating small amounts of ATP (energy) and NADH (reducing power). It is a central pathway that produces important precursor metabolites: six-carbon compounds of glucose-6P and fructose-6P and three-carbon compounds of glycerone-P, glyceraldehyde-3P, glycerate-3P, phosphoenolpyruvate, and pyruvate. Acetyl-CoA, another important precursor metabolite, is produced by oxidative decarboxylation of pyruvate. When the enzyme genes of this pathway are examined in completely sequenced genomes, the reaction steps of three-carbon compounds from glycerone-P to pyruvate form a conserved core module, which is found in almost all organisms and which sometimes contains operon structures in bacterial genomes. Gluconeogenesis is a synthesis pathway of glucose from noncarbohydrate precursors. It is essentially a reversal of glycolysis with minor variations of alternative paths.

Glycolysis (Embden-Meyerhof pathway), glucose => pyruvate (module M00001, complete in this genome):
Step 1: alpha-D-Glucose => alpha-D-Glucose 6-phosphate. ATP + alpha-D-Glucose <=> ADP + alpha-D-Glucose 6-phosphate (R01786, EC 2.7.1.2). Catalysed by glucokinase: ASR50_05370, ASR50_10385, ASR50_18485, ASR50_28690, ASR50_28905. Alternatively: Polyphosphate + alpha-D-Glucose <=> Polyphosphate + alpha-D-Glucose 6-phosphate (R02189, EC 2.7.1.63). Catalysed by polyphosphate glucokinase: ASR50_23075.
Step 2: alpha-D-Glucose 6-phosphate <=> D-Fructose 6-phosphate (R13199, EC 5.3.1.9). Catalysed by glucose-6-phosphate isomerase: ASR50_09470, ASR50_29960.
Step 3: D-Fructose 6-phosphate => D-Fructose 1,6-bisphosphate. ATP + D-Fructose 6-phosphate <=> ADP + D-Fructose 1,6-bisphosphate (R00756, EC 2.7.1.11). Catalysed by ATP-dependent phosphofructokinase / diphosphate-dependent phosphofructokinase: ASR50_05880, ASR50_10350, ASR50_24575.
Step 4: D-Fructose 1,6-bisphosphate <=> Glycerone phosphate + D-Glyceraldehyde 3-phosphate (R01068, EC 4.1.2.13). Catalysed by fructose-bisphosphate aldolase, class II: ASR50_15530, ASR50_33830.
Step 5: Glycerone phosphate <=> D-Glyceraldehyde 3-phosphate. D-Glyceraldehyde 3-phosphate <=> Glycerone phosphate (R01015, EC 5.3.1.1). Catalysed by triosephosphate isomerase (TIM): ASR50_09485.
Step 6: D-Glyceraldehyde 3-phosphate <=> 3-Phospho-D-glyceroyl phosphate. D-Glyceraldehyde 3-phosphate + Orthophosphate + NAD+ <=> 3-Phospho-D-glyceroyl phosphate + NADH + H+ (R01061, EC 1.2.1.12). Catalysed by glyceraldehyde 3-phosphate dehydrogenase (phosphorylating): ASR50_04900, ASR50_09495, ASR50_18290.
Step 7: 3-Phospho-D-glyceroyl phosphate <=> 3-Phospho-D-glycerate. ATP + 3-Phospho-D-glycerate <=> ADP + 3-Phospho-D-glyceroyl phosphate (R01512, EC 2.7.2.3). Catalysed by phosphoglycerate kinase: pgk (ASR50_09490).
Step 8: 3-Phospho-D-glycerate <=> 2-Phospho-D-glycerate. 2-Phospho-D-glycerate <=> 3-Phospho-D-glycerate (R01518, EC 5.4.2.11). Catalysed by 2,3-bisphosphoglycerate-dependent phosphoglycerate mutase: ASR50_18320.
Step 9: 2-Phospho-D-glycerate <=> Phosphoenolpyruvate. 2-Phospho-D-glycerate <=> Phosphoenolpyruvate + H2O (R00658, EC 4.2.1.11). Catalysed by enolase 1/2/3: eno (ASR50_19790).
Step 10: Phosphoenolpyruvate => Pyruvate. ATP + Pyruvate <=> ADP + Phosphoenolpyruvate (R00200, EC 2.7.1.40). Catalysed by pyruvate kinase: ASR50_09840, ASR50_24560.

Gluconeogenesis, oxaloacetate => fructose-6P (module M00003, complete in this genome):
Step 1: Oxaloacetate => Phosphoenolpyruvate. GTP + Oxaloacetate <=> GDP + Phosphoenolpyruvate + CO2 (R00431, EC 4.1.1.32). Catalysed by phosphoenolpyruvate carboxykinase (GTP): ASR50_22735. Alternatively: ITP + Oxaloacetate <=> IDP + Phosphoenolpyruvate + CO2 (R00726, EC 4.1.1.32). Catalysed by phosphoenolpyruvate carboxykinase (GTP): ASR50_22735.
Step 2: Phosphoenolpyruvate <=> 2-Phospho-D-glycerate. Reaction R00658 (eno), as in step 9 of module M00001.
Step 3: 2-Phospho-D-glycerate <=> 3-Phospho-D-glycerate. Reaction R01518 (ASR50_18320), as in step 8 of module M00001.
Step 4: 3-Phospho-D-glycerate <=> 3-Phospho-D-glyceroyl phosphate. Reaction R01512 (pgk), as in step 7 of module M00001.
Step 5: 3-Phospho-D-glyceroyl phosphate <=> D-Glyceraldehyde 3-phosphate. Reaction R01061 (ASR50_04900, ASR50_09495, ASR50_18290), as in step 6 of module M00001.
Step 6: D-Glyceraldehyde 3-phosphate <=> Glycerone phosphate. Reaction R01015 (ASR50_09485), as in step 5 of module M00001.
Step 7: Glycerone phosphate + D-Glyceraldehyde 3-phosphate <=> D-Fructose 1,6-bisphosphate. Reaction R01068 (ASR50_15530, ASR50_33830), as in step 4 of module M00001.
Step 8: D-Fructose 1,6-bisphosphate => D-Fructose 6-phosphate. D-Fructose 1,6-bisphosphate + H2O <=> D-Fructose 6-phosphate + Orthophosphate (R00762, EC 3.1.3.11). Catalysed by fructose-1,6-bisphosphatase II: ASR50_23045.

Pyruvate oxidation, pyruvate => acetyl-CoA (module M00307, complete in this genome):
Step 1: Pyruvate + Thiamin diphosphate => 2-(alpha-Hydroxyethyl)thiamine diphosphate. Pyruvate + Thiamin diphosphate <=> 2-(alpha-Hydroxyethyl)thiamine diphosphate + CO2 (R00014, EC 1.2.4.1). Catalysed by pyruvate dehydrogenase E1 component: ASR50_10640, ASR50_11460.
Step 2: 2-(alpha-Hydroxyethyl)thiamine diphosphate + Enzyme N6-(lipoyl)lysine <=> [Dihydrolipoyllysine-residue acetyltransferase] S-acetyldihydrolipoyllysine + Thiamin diphosphate (R03270, EC 1.2.4.1). Catalysed by pyruvate dehydrogenase E1 component: ASR50_10640, ASR50_11460.
Step 3: [Dihydrolipoyllysine-residue acetyltransferase] S-acetyldihydrolipoyllysine <=> Acetyl-CoA + Enzyme N6-(dihydrolipoyl)lysine. Acetyl-CoA + Enzyme N6-(dihydrolipoyl)lysine <=> CoA + [Dihydrolipoyllysine-residue acetyltransferase] S-acetyldihydrolipoyllysine (R02569, EC 2.3.1.12). Catalysed by pyruvate dehydrogenase E2 component (dihydrolipoyllysine-residue acetyltransferase): ASR50_10630.
* Alternative to steps 1-3: Pyruvate => Acetyl-CoA. Pyruvate + CoA + NAD+ <=> Acetyl-CoA + CO2 + NADH + H+ (R00209, EC 1.2.1.104). Catalysed by pyruvate dehydrogenase E1 component: ASR50_10640, ASR50_11460; dihydrolipoyl dehydrogenase: ASR50_10625; pyruvate dehydrogenase E2 component (dihydrolipoyllysine-residue acetyltransferase): ASR50_10630. Alternatively: 2 Reduced ferredoxin + Acetyl-CoA + CO2 + 2 H+ <=> 2 Oxidized ferredoxin + Pyruvate + CoA (R01196, EC 1.2.7.11). Catalysed by 2-oxoglutarate/2-oxoacid ferredoxin oxidoreductase subunit alpha: ASR50_21080; 2-oxoglutarate/2-oxoacid ferredoxin oxidoreductase subunit beta: ASR50_21075.
Step 4: Enzyme N6-(dihydrolipoyl)lysine <=> Enzyme N6-(lipoyl)lysine. Enzyme N6-(dihydrolipoyl)lysine + NAD+ <=> Enzyme N6-(lipoyl)lysine + NADH + H+ (R07618, EC 1.8.1.4). Catalysed by dihydrolipoyl dehydrogenase: ASR50_10625.

Further reactions:
* alpha-D-Glucose <=> beta-D-Glucose (R01602, EC 5.1.3.3). Catalysed by aldose 1-epimerase: ASR50_11585, ASR50_11665, ASR50_15540.
* beta-D-Glucose => beta-D-Glucose 6-phosphate. ATP + beta-D-Glucose <=> ADP + beta-D-Glucose 6-phosphate (R01600, EC 2.7.1.2). Catalysed by glucokinase: ASR50_05370, ASR50_10385, ASR50_18485, ASR50_28690, ASR50_28905.
* beta-D-Glucose => beta-D-Glucose 6-phosphate. Polyphosphate + beta-D-Glucose <=> Polyphosphate + beta-D-Glucose 6-phosphate (R02187, EC 2.7.1.63). Catalysed by polyphosphate glucokinase: ASR50_23075.
* alpha-D-Glucose 6-phosphate <=> beta-D-Glucose 6-phosphate (R02739, EC 5.3.1.9). Catalysed by glucose-6-phosphate isomerase: ASR50_09470, ASR50_29960.
* alpha-D-Glucose 6-phosphate <=> beta-D-Fructose 6-phosphate (R02740, EC 5.3.1.9). Catalysed by glucose-6-phosphate isomerase: ASR50_09470, ASR50_29960.
* D-Fructose 6-phosphate <=> D-Fructose 1,6-bisphosphate. Diphosphate + D-Fructose 6-phosphate <=> Orthophosphate + D-Fructose 1,6-bisphosphate (R00764, EC 2.7.1.90). Catalysed by ATP-dependent phosphofructokinase / diphosphate-dependent phosphofructokinase: ASR50_05880, ASR50_10350, ASR50_24575.
* Pyruvate <=> Phosphoenolpyruvate. ATP + Pyruvate + Orthophosphate <=> AMP + Phosphoenolpyruvate + Diphosphate (R00206, EC 2.7.9.1). Catalysed by pyruvate, orthophosphate dikinase: ASR50_02200, ASR50_12045.
* Acetate => Acetyl-CoA. ATP + Acetate + CoA <=> AMP + Diphosphate + Acetyl-CoA (R00235, EC 6.2.1.1). Catalysed by acetyl-CoA synthetase: ASR50_15155, ASR50_28330.
* Acetaldehyde <=> Acetate. Acetaldehyde + NAD+ + H2O <=> Acetate + NADH + H+ (R00710, EC 1.2.1.3). Catalysed by aldehyde dehydrogenase (NAD+): ASR50_08170, ASR50_14955, ASR50_22520.
* Ethanol <=> Acetaldehyde. Ethanol + NADP+ <=> Acetaldehyde + NADPH + H+ (R00746, EC 1.1.1.2). Catalysed by alcohol dehydrogenase (NADP+): ASR50_22635.
* Ethanol <=> Acetaldehyde. Ethanol + NAD+ <=> Acetaldehyde + NADH + H+ (R00754, EC 1.1.1.1). Catalysed by S-(hydroxymethyl)glutathione dehydrogenase / alcohol dehydrogenase: ASR50_08165; alcohol dehydrogenase, propanol-preferring: ASR50_03195, ASR50_13210, ASR50_32600.
* D-Glucose 1-phosphate <=> alpha-D-Glucose 6-phosphate (R00959, EC 5.4.2.2). Catalysed by phosphoglucomutase: ASR50_03785.
* D-Glucose => alpha-D-Glucose 6-phosphate. Protein N(pi)-phospho-L-histidine + D-Glucose <=> Protein histidine + alpha-D-Glucose 6-phosphate (R02738, EC 2.7.1.199). Catalysed by sugar PTS system EIIA component: ASR50_06565.
* Salicin => Salicin 6-phosphate. Protein N(pi)-phospho-L-histidine + Salicin <=> Protein histidine + Salicin 6-phosphate (R04394, EC 2.7.1.-). Catalysed by sugar PTS system EIIA component: ASR50_06565.
* Salicin 6-phosphate => beta-D-Glucose 6-phosphate. Salicin 6-phosphate + H2O <=> Salicyl alcohol + beta-D-Glucose 6-phosphate (R05134, EC 3.2.1.86). Catalysed by 6-phospho-beta-glucosidase: ASR50_12885, ASR50_30005.
* Arbutin => Arbutin 6-phosphate. Protein N(pi)-phospho-L-histidine + Arbutin <=> Protein histidine + Arbutin 6-phosphate (R05132, EC 2.7.1.-). Catalysed by sugar PTS system EIIA component: ASR50_06565.
* Arbutin 6-phosphate => beta-D-Glucose 6-phosphate. Arbutin 6-phosphate + H2O <=> Hydroquinone + beta-D-Glucose 6-phosphate (R05133, EC 3.2.1.86). Catalysed by 6-phospho-beta-glucosidase: ASR50_12885, ASR50_30005.

Compounds on the reference map, across all species:
Pyruvate; Acetyl-CoA; D-Glucose; Acetate; Oxaloacetate; Thiamin diphosphate; Phosphoenolpyruvate; Acetaldehyde; D-Fructose 6-phosphate; D-Glucose 1-phosphate; Glycerone phosphate; D-Glyceraldehyde 3-phosphate; (S)-Lactate; 3-Phospho-D-glycerate; beta-D-Glucose; 3-Phospho-D-glyceroyl phosphate; alpha-D-Glucose; D-Fructose 1,6-bisphosphate; Ethanol; 2-Phospho-D-glycerate; alpha-D-Glucose 6-phosphate; 2,3-Bisphospho-D-glycerate; beta-D-Glucose 6-phosphate; Salicin; 2-(alpha-Hydroxyethyl)thiamine diphosphate; Arbutin; Arbutin 6-phosphate; Salicin 6-phosphate; Enzyme N6-(lipoyl)lysine; Enzyme N6-(dihydrolipoyl)lysine; [Dihydrolipoyllysine-residue acetyltransferase] S-acetyldihydrolipoyllysine

Modules complete in this genome:
* Glycolysis, core module involving three-carbon compounds (M00002)
* Gluconeogenesis, oxaloacetate => fructose-6P (M00003)
* Glycolysis (Embden-Meyerhof pathway), glucose => pyruvate (M00001)
* Pyruvate oxidation, pyruvate => acetyl-CoA (M00307)

Related pathways:
* Citrate cycle (TCA cycle); Pentose phosphate pathway; Starch and sucrose metabolism; Pyruvate metabolism; Propanoate metabolism; Carbon fixation by Calvin cycle
